AGORA2 Agrobacterium tumefaciens str Cherry 2E 2 2: Glycine, serine, alanine, and threonine metabolism
Organism: Agrobacterium tumefaciens str Cherry 2E 2 2
23 reactions and 41 genes.

- L-aspartate + ATP => 4-Phospho-L-aspartate + ADP in the cytosol. aspartate kinase, irreversible, encoded by 1281779.3.3146.peg.
- L-Aspartate 4-semialdehyde + NADP+ + phosphate <=> 4-Phospho-L-aspartate + H+ + NADPH in the cytosol. aspartate-semialdehyde dehydrogenase (EC 1.2.1.11), encoded by 1281779.3.3239_2.peg. MetaNetX MNXR832.
- Choline sulfate + H2O => Choline + H+ + sulfate in the cytosol. Choline sulfate sulfohydrolase (EC 3.1.6.6), encoded by H009_RS11340. MetaNetX MNXR1156.
- Choline + NAD+ => betaine aldehyde + H+ + NADH in the cytosol. choline dehydrogenase (EC 1.1.1.-, 1.1.1.1), encoded by H009_RS06315 or H009_RS17610 or H009_RS13605. Rhea 33054; KEGG R08557; MetaNetX MNXR96697.
- betaine aldehyde + H2O + NAD+ => glycine betaine + 2 H+ + NADH in the cytosol. betaine-aldehyde dehydrogenase (EC 1.2.1.8), encoded by H009_RS05205. Rhea 15308; KEGG R02565; MetaNetX MNXR96237.
- betaine aldehyde + H2O + NADP+ => glycine betaine + 2 H+ + NADPH in the cytosol. betaine-aldehyde dehydrogenase (EC 1.2.1.8), encoded by H009_RS05205. Rhea 30070; KEGG R02566; MetaNetX MNXR96238.
- H+ + 3-hydroxypyruvate + NADH <=> D-glycerate + NAD+ in the cytosol. glycerate dehydrogenase (EC 1.1.1.29), encoded by H009_RS22415. MetaNetX MNXR2769.
- H+ + 3-hydroxypyruvate + NADPH <=> D-glycerate + NADP+ in the cytosol. Glycerate dehydrogenase (NADP) (EC 1.1.1.79, 1.1.1.81), encoded by H009_RS22415. MetaNetX MNXR3016.
- L-homoserine + NAD+ <=> L-Aspartate 4-semialdehyde + H+ + NADH in the cytosol. homoserine dehydrogenase (NADH) (EC 1.1.1.3), encoded by 1281779.3.3310.peg or 1281779.3.5054.peg. MetaNetX MNXR3044.
- L-homoserine + NADP+ <=> L-Aspartate 4-semialdehyde + H+ + NADPH in the cytosol. homoserine dehydrogenase (NADPH) (EC 1.1.1.3), encoded by 1281779.3.3310.peg or 1281779.3.5054.peg. MetaNetX MNXR3045.
- ATP + L-homoserine => ADP + H+ + O-phosphonato-L-homoserine(2-) in the cytosol. homoserine kinase (EC 2.7.1.39), encoded by 1281779.3.1754_6.peg. Rhea 13988; KEGG R01771; MetaNetX MNXR100737.
- H2O + O-phosphonato-L-homoserine(2-) => phosphate + L-threonine in the cytosol. Threonine Synthase (EC 4.2.3.1), encoded by 1281779.3.1115.peg or 1281779.3.3687.peg. KEGG R01466; MetaNetX MNXR104846.
- L-threonine <=> Acetaldehyde + Glycine in the cytosol. Threonine Aldolase (EC 4.1.2.5), encoded by 1281779.3.200.peg. MetaNetX MNXR5055.
- Glycine + H+ + Succinyl-CoA => 5-Amino-4-oxopentanoate + CO2 + CoA in the cytosol. 5-aminolevulinate synthase (EC 2.3.1.37), encoded by H009_RS09145. MetaNetX MNXR628.
- Glycine + H+ + Lipoylprotein => S-Aminomethyldihydrolipoylprotein + CO2 in the cytosol. glycine-cleavage complex (EC 1.4.4.2), encoded by H009_RS19860. MetaNetX MNXR55549.
- S-Aminomethyldihydrolipoylprotein + 5,6,7,8-Tetrahydrofolate => Dihydrolipolprotein + 5,10-Methylenetetrahydrofolate + Ammonium in the cytosol. glycine cleavage complex (EC 2.1.2.10), encoded by H009_RS19865 and H009_RS19870. MetaNetX MNXR82977.
- Dihydrolipolprotein + NAD+ => H+ + Lipoylprotein + NADH in the cytosol. glycine-cleavage complex (EC 1.8.1.4), encoded by (H009_RS19865 and H009_RS19860) or (unknown gene and H009_RS19865 and unknown gene). MetaNetX MNXR2572.
- L-serine + 5,6,7,8-Tetrahydrofolate <=> Glycine + H2O + 5,10-Methylenetetrahydrofolate in the cytosol. Glycine Hydroxymethyltransferase, Reversible (EC 2.1.2.1), encoded by 1281779.3.1472.peg or 1281779.3.2586.peg. Rhea 15484; KEGG R00945; MetaNetX MNXR100142.
- L-threonine => 2-Oxobutanoate + Ammonium in the cytosol. L-Threonine Deaminase (EC 4.3.1.19), encoded by 1281779.3.2205_3.peg or 1281779.3.2238_2.peg or 1281779.3.944_2.peg. KEGG R00996; MetaNetX MNXR104714.
- 3-Phospho-D-glycerate + NAD+ <=> 3-phosphonatooxypyruvate(3-) + H+ + NADH in the cytosol. 3-Phospho-D-glycerateNAD+ 2-oxidoreductase (EC 1.1.1.95), encoded by 1281779.3.2301.peg or 1281779.3.2413.peg or 1281779.3.2723.peg or 1281779.3.305.peg or 1281779.3.3856.peg or 1281779.3.4227.peg or 1281779.3.4895.peg or 1281779.3.756.peg or 1281779.3.98.peg. MetaNetX MNXR4184.
- 3-phosphonatooxypyruvate(3-) + L-glutamate => 2-Oxoglutarate + O-Phospho-L-serine in the cytosol. Phosphoserine Transaminase (EC 2.6.1.52), encoded by 1281779.3.3855_2.peg. Rhea 14332; KEGG R04173; MetaNetX MNXR103225.
- H2O + O-Phospho-L-serine => phosphate + L-serine in the cytosol. Phosphoserine Phosphatase (L-Serine) (EC 3.1.3.3), encoded by 1281779.3.2986_4.peg. Rhea 21211; KEGG R00582; MetaNetX MNXR103260.
- H2O + O2 + Sarcosine => formaldehyde + Glycine + Hydrogen peroxide in the cytosol. sarcosine oxidase (EC 1.5.3.1), encoded by (H009_RS20895 or H009_RS01160 or H009_RS13245 or H009_RS12485) and (H009_RS12495 or H009_RS01170 or H009_RS13260). MetaNetX MNXR4772.